AGORA2 Salmonella enterica subsp enterica serovar Enteritidis str 629164 37: Glycolysis/gluconeogenesis
Organism: Salmonella enterica subsp enterica serovar Enteritidis str 629164 37
35 reactions and 36 genes.

- H2O + Salicin 6-phosphate → 2-(Hydroxymethyl)phenol + D-Glucose 6-phosphate in the cytosol. 6-phospho-beta-glucosidase (EC 3.2.1.86), encoded by SEEE6437_RS36035. MetaNetX MNXR68225.
- D-Glucose 6-phosphate ⇌ beta-D-glucose 6-phosphate in the cytosol. alpha-D-Glucose 6-phosphate ketol-isomerase (EC 5.3.1.9), encoded by SEEE6437_RS39040. MetaNetX MNXR69084.
- beta-D-glucose 6-phosphate ⇌ D-Fructose 6-phosphate in the cytosol. beta-D-Glucose 6-phosphate ketol-isomerase (EC 5.3.1.9), encoded by SEEE6437_RS39040. MetaNetX MNXR82946.
- ATP + D-Fructose 6-phosphate → ADP + D-Fructose 1,6-bisphosphate + H+ in the cytosol. Phosphofructokinase (EC 2.7.1.11), encoded by 910417.3.1268_23.peg or 910417.3.3418_22.peg. MetaNetX MNXR102507.
- D-Fructose 1,6-bisphosphate ⇌ Dihydroxyacetone phosphate + Glyceraldehyde 3-phosphate in the cytosol. Fructose-Bisphosphate Aldolase (EC 4.1.2.13), encoded by 910417.3.2581_5.peg or 910417.3.954_4.peg. Rhea 14732; KEGG R01068; MetaNetX MNXR99459.
- Dihydroxyacetone phosphate ⇌ Glyceraldehyde 3-phosphate in the cytosol. Triose-Phosphate Isomerase (EC 5.3.1.1), encoded by 910417.3.3438_45.peg. KEGG R01015; MetaNetX MNXR104918.
- Glyceraldehyde 3-phosphate + NAD+ + phosphate ⇌ 3-Phospho-D-glyceroyl phosphate + H+ + NADH in the cytosol. Glyceraldehyde-3-Phosphate Dehydrogenase (EC 1.2.1.12, 1.2.1.59), no gene assigned. Rhea 10303; KEGG R01061; MetaNetX MNXR100040.
- 3-Phospho-D-glyceroyl phosphate + H2O → 3-Phospho-D-glycerate + H+ + phosphate in the cytosol. Acylphosphatase (EC 3.6.1.7), encoded by SEEE6437_RS45550. KEGG R01515; MetaNetX MNXR95410.
- 3-Phospho-D-glycerate + ATP ⇌ 3-Phospho-D-glyceroyl phosphate + ADP in the cytosol. Phosphoglycerate Kinase (EC 2.7.2.3), encoded by 910417.3.2582_30.peg. Rhea 14804; KEGG R01512; MetaNetX MNXR102538.
- Glyceraldehyde 3-phosphate + NADP+ + phosphate ⇌ 3-Phospho-D-glyceroyl phosphate + H+ + NADPH in the cytosol. D-Glyceraldehyde-3-phosphate:NADP+ oxidoreductase(phosphorylating) (EC 1.2.1.13, 1.2.1.59), encoded by 910417.3.3765_12.peg or 910417.3.512_12.peg. MetaNetX MNXR50925.
- D-Glycerate 2-phosphate ⇌ 3-Phospho-D-glycerate in the cytosol. Phosphoglycerate Mutase (EC 5.4.2.1, 5.4.2.11, 5.4.2.12), encoded by 910417.3.1900_33.peg or 910417.3.2858_33.peg or 910417.3.3849_34.peg. Rhea 15904; KEGG R01518; MetaNetX MNXR102547.
- D-Fructose 1,6-bisphosphate + H2O → D-Fructose 6-phosphate + phosphate in the cytosol. Fructose-Bisphosphatase (EC 3.1.3.11), encoded by 910417.3.3002_8.peg or 910417.3.3442_10.peg. MetaNetX MNXR99465.
- D-Glucose 6-phosphate ⇌ D-Fructose 6-phosphate in the cytosol. Glucose-6-Phosphate Isomerase (EC 5.3.1.9), encoded by 910417.3.3201_27.peg. MetaNetX MNXR102535.
- D-Glucose 1-phosphate ⇌ D-Glucose 6-phosphate in the cytosol. Phosphoglucomutase (EC 5.4.2.2, 5.4.2.5, 5.4.2.8), encoded by SEEE6437_RS39255. KEGG R08639; MetaNetX MNXR102548.
- H2O + Salicin 6-phosphate → 2-(Hydroxymethyl)phenol + beta-D-glucose 6-phosphate in the cytosol. Salicin 6 phosphate glucohydrolase (EC 3.2.1.86), encoded by SEEE6437_RS36035. MetaNetX MNXR54928.
- Arbutin 6-phosphate + H2O → D-Glucose 6-phosphate + Hydroquinone in the cytosol. Arbutin 6-phosphate glucohydrolase (EC 3.2.1.86), encoded by SEEE6437_RS36035. MetaNetX MNXR80352.
- Arbutin 6-phosphate + H2O → beta-D-glucose 6-phosphate + Hydroquinone in the cytosol. Arbutin 6-phosphate glucohydrolase (EC 3.2.1.86), encoded by SEEE6437_RS36035. MetaNetX MNXR79708.
- Ethanol + NAD+ ⇌ Acetaldehyde + H+ + NADH in the cytosol. alcohol dehydrogenase (ethanol) (EC 1.1.1.1, 1.1.1.71), encoded by SEEE6437_RS41450 or SEEE6437_RS37870 or SEEE6437_RS40450. Rhea 25293; KEGG R00754; MetaNetX MNXR95725.
- Acetaldehyde + H2O + NAD+ → Acetate + 2 H+ + NADH in the cytosol. Aldehyde Dehydrogenase (Acetaldehyde, NAD) (EC 1.2.1.3, 1.2.1.5), encoded by SEEE6437_RS36420. Rhea 25297; KEGG R00710; MetaNetX MNXR95749.
- Acetate + ATP + CoA → Acetyl-CoA + AMP + Diphosphate in the cytosol. Acetyl Coenzyme A Synthetase (EC 6.2.1.1), encoded by SEEE6437_RS38790. Rhea 23179; KEGG R00235; MetaNetX MNXR95413.
- S-Acetyldihydrolipoamide + CoA ⇌ Acetyl-CoA + dihydrolipoamide in the cytosol. pyruvate dehydrogenase (dihydrolipoamide) reversible (EC 2.3.1.12), encoded by SEEE6437_RS34395. MetaNetX MNXR55828.
- dihydrolipoamide + NAD+ → H+ + lipoamide + NADH in the cytosol. pyruvate dehydrogenase (dihydrolipoamide dehydrogenase) (EC 1.8.1.4), encoded by SEEE6437_RS32405. MetaNetX MNXR55548.
- Acetaldehyde + Thiamine diphosphate ⇌ Hydroxy ethyl Thiamin diphosphate in the cytosol. Thiamin diphosphate carboxylase, encoded by SEEE6437_RS26660. MetaNetX MNXR73687.
- D-Glyceraldehyde + H2O + NAD+ → D-glycerate + 2 H+ + NADH in the cytosol. aldehyde dehydrogenase D glyceraldehyde NAD, encoded by SEEE6437_RS36420.
- 6-Phospho-beta-D-glucosyl-(1,4)-D-glucose + H2O → D-Glucose 6-phosphate + D-glucose in the cytosol. 6-phospho-beta-glucosidase (EC 3.2.1.86), encoded by SEEE6437_RS36035. MetaNetX MNXR93692.
- beta D-glucose ⇌ D-glucose in the cytosol. aldose 1-epimerase (glucose), reversible (EC 5.1.3.3), encoded by SEEE6437_RS32945. MetaNetX MNXR93728.
- ATP + D-glucose → ADP + D-Glucose 6-phosphate + H+ in the cytosol. Hexokinase (D-Glucose:ATP) (EC 2.7.1.1, 2.7.1.2), encoded by SEEE6437_RS26670. Rhea 17828; KEGG R00299; MetaNetX MNXR100612.
- D-Glycerate 2-phosphate ⇌ H2O + Phosphoenolpyruvate in the cytosol. Enolase (EC 4.2.1.11), encoded by 910417.3.2450_3.peg. Rhea 10167; KEGG R00658; MetaNetX MNXR97932.
- ADP + H+ + Phosphoenolpyruvate → ATP + Pyruvate in the cytosol. Pyruvate Kinase (EC 2.7.1.40), encoded by 910417.3.1215_36.peg or 910417.3.4428_36.peg. Rhea 18160; KEGG R00200; MetaNetX MNXR103371.
- L-lactate + NAD+ ⇌ H+ + NADH + Pyruvate in the cytosol. L-Lactate Dehydrogenase (EC 1.1.1.27), encoded by SEEE6437_RS42015. Rhea 23447; KEGG R00703; MetaNetX MNXR101040.
- ATP + H2O + Pyruvate → AMP + 2 H+ + Phosphoenolpyruvate + phosphate in the cytosol. phosphoenolpyruvate synthase (EC 2.7.9.2), encoded by SEEE6437_RS29880. MetaNetX MNXR4414.
- ATP + D-Fructose 1-phosphate → ADP + D-Fructose 1,6-bisphosphate + H+ in the cytosol. fructose-1-phosphate kinase (EC 2.7.1.56), encoded by unknown gene and SEEE6437_RS28185. MetaNetX MNXR2301.
- ATP + D-Glucose 1-phosphate + H+ → ADP alpha-D-glucoside(2-) + Diphosphate in the cytosol. glucose-1-phosphate adenylyltransferase (EC 2.7.7.27), encoded by unknown gene and SEEE6437_RS25845. MetaNetX MNXR33815.
- ATP + beta D-glucose → ADP + beta-D-glucose 6-phosphate + H+ in the cytosol. ATPD-glucose 6-phosphotransferase (EC 2.7.1.1), encoded by SEEE6437_RS26670. MetaNetX MNXR5673.
- ATP + D-Tagatose 6-phosphate → ADP + H+ + D-Tagatose 1,6-biphosphate in the cytosol. Phosphofructokinase (EC 2.7.1.11), encoded by (unknown gene and SEEE6437_RS28185) or SEEE6437_RS40060. MetaNetX MNXR4173.

Genes: SEEE6437_RS36035, SEEE6437_RS38790, SEEE6437_RS45550, SEEE6437_RS41450, SEEE6437_RS37870, SEEE6437_RS40450, SEEE6437_RS36420, 910417.3.2450_3.peg, 910417.3.2581_5.peg, 910417.3.954_4.peg, 910417.3.3002_8.peg, 910417.3.3442_10.peg, SEEE6437_RS28185, SEEE6437_RS39040, SEEE6437_RS32945, 910417.3.3765_12.peg, 910417.3.512_12.peg, SEEE6437_RS25845, SEEE6437_RS26670, SEEE6437_RS42015, SEEE6437_RS34395, SEEE6437_RS32405, 910417.3.1268_23.peg, 910417.3.3418_22.peg, SEEE6437_RS40060, 910417.3.3201_27.peg, 910417.3.2582_30.peg, 910417.3.1900_33.peg, 910417.3.2858_33.peg, 910417.3.3849_34.peg, SEEE6437_RS39255, SEEE6437_RS29880, 910417.3.1215_36.peg, 910417.3.4428_36.peg, SEEE6437_RS26660, 910417.3.3438_45.peg